GCA_006742065.1 (dienerlab/2026_strain_course): bile acids deconjugation
Organism: an organism or community that the file does not name
6 reactions and 1 gene.

1. Taurocholate amidohydrolase, EC 3.5.1.74
   H2O + Taurocholate => Taurine + Cholate  (extracellular space)
   Genes: AP019716_1_1699
   KEGG R02797; MetaNetX MNXR107729

2. Glycochenodeoxycholate amidohydrolase, EC 3.5.1.24
   H2O + Glycochenodeoxycholate => Glycine + Chenodiol  (extracellular space)
   Genes: AP019716_1_1699
   KEGG R03975; MetaNetX MNXR108562

3. chenodeoxycholoyltaurine amidohydrolase, EC 3.5.1.74
   H2O + Taurochenodeoxycholate => Taurine + Chenodiol  (extracellular space)
   Genes: AP019716_1_1699
   KEGG R03977; MetaNetX MNXR108563

4. Glycodeoxycholate amidohydrolase, EC 3.5.1.24
   H2O + Glycodeoxycholate <=> Glycine + Deoxycholate  (cytosol)
   Genes: AP019716_1_1699
   KEGG R04486; MetaNetX MNXR108918

5. Taurodeoxycholate amidohydrolase, EC 3.5.1.24
   H2O + Taurodeoxycholate <=> Taurine + Deoxycholate  (cytosol)
   Genes: AP019716_1_1699
   KEGG R04487; MetaNetX MNXR108919

6. Glycocholate amidohydrolase, EC 3.5.1.24
   H2O + Glycocholate => Cholate + Glycine  (extracellular space)
   Genes: AP019716_1_1699
   KEGG R05835; MetaNetX MNXR109872